guanosine nucleotides degradation III in an organism or community that the file does not name
Subsystem of Mergem of CHO translated to metanetx (mergem v1.1.0) (natJimenez/eukaryo_methods), a genome-scale metabolic model of an organism or community that the file does not name. It holds 4 reactions and 26 genes.

1. guanosine-5'-phosphate phosphohydrolase (MNXR188143)
   GMP + H2O → guanosine + phosphate  (cytosol)
   Genes: gp_EGV__NINE____NINE____SEVEN____EIGHT____NINE______FOUR____SIX______ONE__ or gp_EGV__NINE____TWO____THREE____FIVE____NINE______FOUR____SIX______ONE__ or gp_EGW__ONE____ZERO____NINE____FIVE____SIX______FOUR____SIX______ONE__ or gp_EGV__NINE____EIGHT____NINE____FIVE____ZERO______FOUR____SIX______ONE__ or gp_EGW__ZERO____THREE____NINE____FOUR____TWO______FOUR____SIX______ONE__ or gp_EGV__NINE____TWO____FIVE____SEVEN____NINE______FOUR____SIX______ONE__ or gp_EGV__NINE____ONE____SIX____THREE____NINE______FOUR____SIX______ONE__ or gp_EGW__ZERO____TWO____SEVEN____THREE____SIX______FOUR____SIX______ONE__ or gp_EGW__ZERO____SEVEN____THREE____TWO____SIX______FOUR____SIX______ONE__ or gp_EGW__ZERO____TWO____SEVEN____THREE____SEVEN______FOUR____SIX______ONE__ or gp_EGW__ZERO____ZERO____ONE____TWO____THREE______FOUR____SIX______ONE__ or gp_EGW__ZERO____EIGHT____ZERO____TWO____FOUR______FOUR____SIX______ONE__ or gp_EGW__ZERO____FIVE____SIX____FIVE____TWO______FOUR____SIX______ONE__ or gp_EGW__ZERO____NINE____SEVEN____ZERO____FOUR______FOUR____SIX______ONE__ or gp_EGV__NINE____FOUR____FIVE____ZERO____SEVEN______FOUR____SIX______ONE__

2. purine-nucleoside phosphorylase (MNXR103345)
   guanosine + phosphate ⇌ guanine + α-D-ribose-1-phosphate  (cytosol)
   Genes: gp_EGW__ONE____THREE____ONE____FOUR____ONE______FOUR____SIX______ONE__ or gp_EGV__NINE____FIVE____TWO____ONE____FIVE______FOUR____SIX______ONE__ or gp_EGW__ZERO____ONE____TWO____ONE____SIX______FOUR____SIX______ONE__

3. guanine deaminase (MNXR100464)
   H+ + H2O + guanine → ammonium + xanthine  (cytosol)
   Genes: gp_EGW__ONE____ZERO____ONE____EIGHT____ZERO______FOUR____SIX______ONE__ or gp_EGW__ONE____TWO____SIX____THREE____EIGHT______FOUR____SIX______ONE__

4. xanthine:NAD+ oxidoreductase (MNXR105225)
   xanthine + NAD+ + H2O ⇌ urate + NADH + H+  (cytosol)
   Genes: gp_EGV__NINE____NINE____FOUR____FIVE____ZERO______FOUR____SIX______ONE__ or gp_EGV__NINE____NINE____FOUR____FIVE____ONE______FOUR____SIX______ONE__ or gp_EGV__NINE____TWO____ONE____SEVEN____SIX______FOUR____SIX______ONE__ or gp_EGW__ONE____ONE____NINE____SEVEN____SEVEN______FOUR____SIX______ONE__ or gp_EGW__ONE____ONE____NINE____SEVEN____EIGHT______FOUR____SIX______ONE__ or gp_EGW__ZERO____NINE____TWO____NINE____THREE______FOUR____SIX______ONE__